De Novo Triacylglycerol Biosynthesis TG(16:0/18:1(9Z)/18:3(6Z,9Z,12Z)) (SMP0017842, PW018717)

Organism: Homo sapiens
Category: Metabolic

Summary:
A triglyceride (TG, triacylglycerol, TAG, or triacylglyceride) is an ester derived from glycerol and three fatty acids. Triglycerides are the main constituents of body fat in humans and other animals, as well as vegetable fat. They are also present in the blood to enable the bidirectional transference of adipose fat and blood glucose from the liver, and are a major component of human skin oils. (Wikipedia) De novo biosynthesis of triglycerides is also known as the phosphatidic acid pathway, and it is mainly associated with the liver and adipose tissue. All membrane-localized enzymes are coloured dark green in the image. First, dihydroxyacetone phosphate (or glycerone phosphate) from glycolysis is used by the cytosolic enzyme glycerol-3-phosphate dehydrogenase [NAD(+)] to synthesize sn-glycerol 3-phosphate. Second, the mitochondrial outer membrane enzyme glycerol-3-phosphate acyltransferase esterifies an acyl-group to the sn-1 position of sn-glycerol 3-phosphate to form 1-acyl-sn-glycerol 3-phosphate (lysophosphatidic acid or LPA). The next three steps are localized to the endoplasmic reticulum membrane. The enzyme 1-acyl-sn-glycerol-3-phosphate acyltransferase converts LPA into phosphatidic acid (1,2-diacyl-sn-glycerol 3-phosphate) by esterifying an acyl-group to the sn-2 position of the glycerol backbone. Next, magnesium-dependent phosphatidate phosphatase catalyzes the conversion of phosphatidic acid into diacylglycerol. Last, the enzyme diacylglycerol O-acyltransferase synthesizes triacylglycerol from diacylglycerol and a fatty acyl-CoA.

Steps:
1. NADH + Dihydroxyacetone phosphate + Hydrogen Ion => NAD + Glycerol 3-phosphate; catalyst: Glycerol-3-phosphate dehydrogenase [NAD(+)], cytoplasmic (GPD1)
2. Palmityl-CoA + Glycerol 3-phosphate => Coenzyme A + LPA(16:0/0:0); catalyst: Glycerol-3-phosphate acyltransferase 1, mitochondrial (GPAM)
3. Oleoyl-CoA + LPA(16:0/0:0) => Coenzyme A + PA(16:0/18:1(9Z)); catalyst: 1-acyl-sn-glycerol-3-phosphate acyltransferase alpha (AGPAT1)
4. PA(16:0/18:1(9Z)) + Water => DG(16:0/18:1(9Z)/0:0) + Phosphate; catalyst: Phosphatidate phosphatase LPIN1 (LPIN1)
5. DG(16:0/18:1(9Z)/0:0) + gamma-Linolenoyl-CoA => TG(16:0/18:1(9Z)/18:3(6Z,9Z,12Z)) + Coenzyme A; catalyst: Diacylglycerol O-acyltransferase 1 (DGAT1)

Linked pathways:
Glycolysis via Dihydroxyacetone phosphate

Proteins:
1-acyl-sn-glycerol-3-phosphate acyltransferase alpha (AGPAT1, Q99943); Diacylglycerol O-acyltransferase 1 (DGAT1, O75907); Glycerol-3-phosphate acyltransferase 1, mitochondrial (GPAM, Q9HCL2); Glycerol-3-phosphate dehydrogenase [NAD(+)], cytoplasmic (GPD1, P21695); Phosphatidate phosphatase LPIN1 (LPIN1, Q14693)

Metabolites:
Coenzyme A; DG(16:0/18:1(9Z)/0:0); Dihydroxyacetone phosphate; Glycerol 3-phosphate; Hydrogen Ion; LPA(16:0/0:0); NAD; NADH; Oleoyl-CoA; PA(16:0/18:1(9Z)); Palmityl-CoA; Phosphate; TG(16:0/18:1(9Z)/18:3(6Z,9Z,12Z)); Water; gamma-Linolenoyl-CoA

References:
PMID 18238778, PMID 21873652, PMID 16214399, PMID 8944226, PMID 24549054, PMID 7772607, PMID 14702039, PMID 17974005